iTM686_sbml3 (SystemsBioinformatics/cbmpy): Arginine and proline metabolism
Organism: Synechocystis sp. PCC 6803
36 reactions and 29 genes.

1. L-hydroxyproline reductase (NADP) (HPROb), EC 1.5.1.2
   2 H+ + NADPH + L-1-Pyrroline-3-hydroxy-5-carboxylate ⇌ NADP+ + trans-4-Hydroxy-L-proline  (cytosol)
   Genes: slr0661

2. L-hydroxyproline reductase (NAD) (HPROa), EC 1.5.1.2
   2 H+ + NADH + L-1-Pyrroline-3-hydroxy-5-carboxylate ⇌ NAD+ + trans-4-Hydroxy-L-proline  (cytosol)
   Genes: slr0661

3. L-Proline,2-oxoglutarate:oxygen oxidoreductase (4-hydroxylating) (ER) (PROAKGOX1r), EC 1.14.11, 1.14.11.2
   O2 + L-Proline + 2-Oxoglutarate ⇌ Succinate + CO2 + trans-4-Hydroxy-L-proline  (cytosol)

4. Seryl-tRNA synthetase (SERTRS), EC 6.1.1.11
   ATP + L-Serine + tRNA(Ser) → Diphosphate + AMP + L-Seryl-tRNA(Ser)  (cytosol)
   Genes: slr1703

5. amidase (AMID), EC 3.5.1.4
   H2O + 4-Guanidinobutanamide → Ammonium + 4-Guanidinobutanoate  (cytosol)
   Genes: sll0828

6. 4 Guanidinobutanoate (GDBTALDH), EC 1.2.1.54
   4-Guanidinobutanal + NAD+ + H2O ⇌ 4-Guanidinobutanoate + NADH + H+  (cytosol)

7. 4-Guanidinobutanoate amidinohydrolase (GUDBUTNAH), EC 3.5.3.7
   4-Guanidinobutanoate + H2O → 4-Aminobutanoate + Urea  (cytosol)

8. homoserine kinase (HSK), EC 2.7.1.39
   ATP + L-Homoserine → ADP + H+ + O-Phospho-L-homoserine  (cytosol)
   Genes: sll1760

9. threonine synthase (THRS), EC 4.2.3.1
   H2O + O-Phospho-L-homoserine → Phosphate + L-Threonine  (cytosol)
   Genes: (sll1172) or (sll1688)

10. Threonyl-tRNA synthetase (THRTRS), EC 6.1.1.3
   ATP + L-Threonine + tRNA(Thr) → Diphosphate + AMP + L-Threonyl-tRNA(Thr)  (cytosol)
   Genes: sll0078

11. L-threonine deaminase (THRD_L), EC 4.3.1.19
   L-Threonine → Ammonium + 2-Oxobutanoate  (cytosol)
   Genes: slr2072

12. arginine decarboxylase (ARGDC), EC 4.1.1.19
   H+ + L-Arginine → CO2 + Agmatine  (cytosol)
   Genes: (slr0662) or (slr1312)

13. agmatinase (AGMT), EC 3.5.3.11
   H2O + Agmatine → Putrescine + Urea  (cytosol)
   Genes: (sll1077) or (sll0228)

14. spermidine synthase (SPMS), EC 2.5.1.16
   Putrescine + S-Adenosylmethioninamine → H+ + 5-Methylthioadenosine + Spermidine  (cytosol)

15. ARGDH
   H2O + L-Arginine + FAD → Ammonium + 5-Guanidino-2-oxopentanoate + FADH2  (cytosol)

16. MNXR7081
   5-Guanidino-2-oxopentanoate → 4-Guanidinobutanal + CO2  (cytosol)

17. arginase (ARGN), EC 3.5.3.1
   H2O + L-Arginine → Urea + Ornithine  (cytosol)
   Genes: sml0007

18. ornithine transaminase (ORNTA), EC 2.6.1.13
   2-Oxoglutarate + Ornithine → L-Glutamate + L-Glutamate 5-semialdehyde  (cytosol)

19. puta3 (PUTA3), EC 1.5.1.12
   NAD+ + H2O + L-Glutamate 5-semialdehyde → 2 H+ + NADH + L-Glutamate  (cytosol)
   Genes: sll1561

20. Arginyl-tRNA synthetase (ARGTRS), EC 6.1.1.19
   ATP + L-Arginine + tRNA(Arg) → Diphosphate + AMP + L-Arginyl-tRNA(Arg)  (cytosol)
   Genes: sll0502

21. N4-Acetylaminobutanal_NAD+ oxidoreductase (NABTNO), EC 1.2.1.3
   NAD+ + H2O + N4-Acetylaminobutanal → 2 H+ + NADH + 4-Acetamidobutanoate  (cytosol)
   Genes: slr0091

22. phosphoglycerate dehydrogenase reversible (PGCD), EC 1.1.1.95
   NAD+ + 3-Phospho-D-glycerate → H+ + NADH + 3-Phosphohydroxypyruvate  (cytosol)
   Genes: sll1908

23. L-Arginine deiminase (ARGD), EC 3.5.3.6
   H2O + L-Arginine → Ammonium + L-Citrulline  (cytosol)
   Genes: sll1336

24. glycine hydroxymethyltransferase, reversible (GHMT2r), EC 2.1.2.1
   5,6,7,8-Tetrahydrofolate + L-Serine ⇌ H2O + Glycine + 5,10-Methylenetetrahydrofolate  (cytosol)
   Genes: sll1931

25. Glycine Cleavage System (GLYCL), EC 1.4.4.2
   NAD+ + 5,6,7,8-Tetrahydrofolate + Glycine → NADH + CO2 + Ammonium + 5,10-Methylenetetrahydrofolate  (cytosol)
   Genes: slr0293 and sll0171 and slr0879 and slr1096

26. Glycyl-tRNA synthetase (GLYTRS), EC 6.1.1.14
   ATP + Glycine + tRNA(Gly) → Diphosphate + AMP + Glycyl-tRNA(Gly)  (cytosol)
   Genes: slr0638 and slr0220

27. Aminobutyraldehyde dehydrogenase (ABUTD), EC 1.2.1.19
   NAD+ + H2O + 4-Aminobutanal → 2 H+ + NADH + 4-Aminobutanoate  (cytosol)
   Genes: slr0091

28. adenosylmethionine decarboxylase (ADMDC), EC 4.1.1.50
   H+ + S-Adenosyl-L-methionine → CO2 + S-Adenosylmethioninamine  (cytosol)

29. L-1-pyrroline-3-hydroxy-5-carboxylate dehydrogenase (PHCD), EC 1.5.1.12
   NAD+ + 2 H2O + L-1-Pyrroline-3-hydroxy-5-carboxylate → H+ + NADH + L-erythro-4-Hydroxyglutamate  (cytosol)
   Genes: sll1561

30. L-erythro-4-Hydroxyglutamate_2-oxoglutarate aminotransferase (EHGLAT), EC 2.6.1.1
   2-Oxoglutarate + L-erythro-4-Hydroxyglutamate → L-Glutamate + 4-Hydroxy-2-oxoglutarate  (cytosol)
   Genes: (sll0402) or (sll0480) or (slr0036)

31. L-serine ammonia-lyase (SER_AL), EC 4.3.1.19
   L-Serine → Pyruvate + Ammonium  (cytosol)
   Genes: slr2072

32. Prolyl-tRNA synthetase (PROTRS), EC 6.1.1.15
   ATP + L-Proline + tRNA(Pro) → Diphosphate + AMP + L-Prolyl-tRNA(Pro)  (cytosol)
   Genes: sll1425

33. pyrroline-5-carboxylate reductase(nadph) (P5CR), EC 1.5.1.2
   2 H+ + NADPH + 1-Pyrroline-5-carboxylate → NADP+ + L-Proline  (cytosol)
   Genes: slr0661

34. Proline dehydrogenase (PROD2), EC 1.5.99.8
   FAD + L-Proline → H+ + FADH2 + 1-Pyrroline-5-carboxylate  (cytosol)
   Genes: sll1561

35. 1-pyrroline-5-carboxylate dehydrogenase (P5CD), EC 1.5.1.12
   NAD+ + 2 H2O + 1-Pyrroline-5-carboxylate → H+ + NADH + L-Glutamate  (cytosol)
   Genes: sll1561

36. pyrroline-5-carboxylate reductase(nadh) (P5CRx), EC 1.5.1.2
   2 H+ + NADH + 1-Pyrroline-5-carboxylate → NAD+ + L-Proline  (cytosol)
   Genes: slr0661